# Starch and sucrose metabolism - Salmonella enterica subsp. enterica serovar Bareilly
KEGG pathway seeb00500
Organism: Salmonella enterica subsp. enterica serovar Bareilly (Prokaryotes > Bacteria > Enterobacteria > Salmonella)
Genes are placed on KEGG's reference pathway by orthology. The organism may not use every step.
Class: Metabolism > Carbohydrate metabolism

[Trehalose biosynthesis, D-glucose-1P => trehalose (module M00565, complete in this genome)]
Step 1: D-Glucose 1-phosphate => ADP-glucose. ATP + D-Glucose 1-phosphate <=> Diphosphate + ADP-glucose (R00948, EC 2.7.7.27). Catalysed by glucose-1-phosphate adenylyltransferase: glgC (SEEB0189_002195).
Step 2: ADP-glucose => Amylose. ADP-glucose + Amylose <=> ADP + Amylose (R02421, EC 2.4.1.21). Catalysed by starch synthase: glgA (SEEB0189_002200).
Step 3: Amylose <=> Starch (R02110, EC 2.4.1.18). Catalysed by 1,4-alpha-glucan branching enzyme: SEEB0189_002185.
Step 4: Starch => Maltodextrin. Starch + n H2O <=> (n+1) Maltodextrin (R11261, EC 3.2.1.68). Catalysed by isoamylase: SEEB0189_011725.
Step 5: Maltodextrin <=> 1-alpha-D-[(1->4)-alpha-D-Glucosyl](n-1)-alpha-D-glucopyranoside (R01824, EC 5.4.99.15). Catalysed by (1->4)-alpha-D-glucan 1-alpha-D-glucosylmutase: SEEB0189_011720.
Step 6: 1-alpha-D-[(1->4)-alpha-D-Glucosyl](n-1)-alpha-D-glucopyranoside => alpha,alpha-Trehalose. 1-alpha-D-[(1->4)-alpha-D-Glucosyl](n-1)-alpha-D-glucopyranoside + H2O <=> alpha,alpha-Trehalose + Maltodextrin (R11256, EC 3.2.1.141). Catalysed by maltooligosyltrehalose trehalohydrolase: SEEB0189_011715.

[Glycogen degradation, glycogen => glucose-6P (module M00855, complete in this genome)]
Step 1: Starch => D-Glucose 1-phosphate. Starch + Orthophosphate <=> Amylose + D-Glucose 1-phosphate (R02111, EC 2.4.1.1). Catalysed by glycogen phosphorylase: SEEB0189_002205, SEEB0189_002300; 4-alpha-glucanotransferase: malQ (SEEB0189_002305); glycogen debranching enzyme: SEEB0189_002190.
Step 2: D-Glucose 1-phosphate <=> D-Glucose 6-phosphate (R08639, EC 5.4.2.2). Catalysed by phosphoglucomutase: SEEB0189_015795.

[Further reactions]
  D-Glucose 1-phosphate => UDP-glucose. UTP + D-Glucose 1-phosphate <=> Diphosphate + UDP-glucose (R00289, EC 2.7.7.9). Catalysed by UTP--glucose-1-phosphate uridylyltransferase: SEEB0189_009015, SEEB0189_010740.
  D-Glucose => D-Glucose 6-phosphate. ATP + D-Glucose <=> ADP + D-Glucose 6-phosphate (R00299, EC 2.7.1.2). Catalysed by glucokinase: glk (SEEB0189_007550).
  alpha,alpha-Trehalose => D-Glucose. alpha,alpha-Trehalose + H2O <=> 2 D-Glucose (R00010, EC 3.2.1.28). Catalysed by alpha,alpha-trehalase: treF (SEEB0189_001865), treA (SEEB0189_010510).
  D-Glucose 6-phosphate <=> D-Fructose 6-phosphate (R00771, EC 5.3.1.9). Catalysed by glucose-6-phosphate isomerase: pgi (SEEB0189_021340).
  UDP-glucose + D-Glucose 6-phosphate => alpha,alpha'-Trehalose 6-phosphate. UDP-glucose + alpha-D-Glucose 6-phosphate <=> UDP + alpha,alpha'-Trehalose 6-phosphate (R02737, EC 2.4.1.15). Catalysed by trehalose 6-phosphate synthase: SEEB0189_009835.
  alpha,alpha'-Trehalose 6-phosphate => D-Glucose + D-Glucose 6-phosphate. H2O + alpha,alpha'-Trehalose 6-phosphate <=> D-Glucose + D-Glucose 6-phosphate (R00837, EC 3.2.1.93). Catalysed by trehalose-6-phosphate hydrolase: SEEB0189_020110.
  alpha,alpha'-Trehalose 6-phosphate => alpha,alpha-Trehalose. alpha,alpha'-Trehalose 6-phosphate + H2O <=> alpha,alpha-Trehalose + Orthophosphate (R02778, EC 3.1.3.12). Catalysed by trehalose 6-phosphate phosphatase: SEEB0189_009830.
  alpha,alpha-Trehalose => alpha,alpha'-Trehalose 6-phosphate. alpha,alpha-Trehalose + Protein N(pi)-phospho-L-histidine <=> alpha,alpha'-Trehalose 6-phosphate + Protein histidine (R02780, EC 2.7.1.201). Catalysed by sugar PTS system EIIA component: SEEB0189_007395; trehalose PTS system EIIBC or EIIBCA component: SEEB0189_020105.
  Cellobiose => D-Glucose. Cellobiose + H2O <=> 2 D-Glucose (R00306, EC 3.2.1.21). Catalysed by beta-glucosidase: SEEB0189_008680.
  Cellobiose => 6-Phospho-beta-D-glucosyl-(1,4)-D-glucose. Protein N(pi)-phospho-L-histidine + Cellobiose <=> Protein histidine + 6-Phospho-beta-D-glucosyl-(1,4)-D-glucose (R11172, EC 2.7.1.205). Catalysed by cellobiose PTS system EIIA component: SEEB0189_012960; cellobiose PTS system EIIB component: SEEB0189_012970; cellobiose PTS system EIIC component: SEEB0189_012965.
  6-Phospho-beta-D-glucosyl-(1,4)-D-glucose => D-Glucose 6-phosphate + D-Glucose. 6-Phospho-beta-D-glucosyl-(1,4)-D-glucose + H2O <=> D-Glucose + D-Glucose 6-phosphate (R00839, EC 3.2.1.86). Catalysed by 6-phospho-beta-glucosidase: SEEB0189_012950; 6-phospho-beta-glucosidase: SEEB0189_001005, SEEB0189_004630.
  Cellodextrin => Cellobiose + D-Glucose. Cellodextrin + (n-2) H2O <=> (n-2) D-Glucose + Cellobiose (R02887, EC 3.2.1.21). Catalysed by beta-glucosidase: SEEB0189_008680.
  Starch <=> Dextrin + Maltose (R02112, EC 3.2.1.1). Catalysed by alpha-amylase: malS (SEEB0189_001555), SEEB0189_009665.
  Maltose => D-Glucose. Maltose + H2O <=> 2 D-Glucose (R00028, EC 3.2.1.20). Catalysed by alpha-glucosidase: SEEB0189_017290.
  Maltose => Maltose 6'-phosphate. Protein N(pi)-phospho-L-histidine + Maltose <=> Protein histidine + Maltose 6'-phosphate (R04111, EC 2.7.1.208). Catalysed by sugar PTS system EIIA component: SEEB0189_007395.
  Maltose => D-Glucose + Amylose. Amylose + n D-Glucose <=> n Maltose (R05196, EC 2.4.1.25). Catalysed by 4-alpha-glucanotransferase: malQ.
  Maltodextrin => Maltose. Maltodextrin + H2O <=> Maltose (R11262, EC 3.2.1.1). Catalysed by alpha-amylase: malS, SEEB0189_009665.
  Sucrose => D-Glucose + D-Fructose. Sucrose + H2O <=> D-Fructose + D-Glucose (R00801, EC 3.2.1.20). Catalysed by alpha-glucosidase: SEEB0189_017290.
  D-Fructose => D-Fructose 6-phosphate. ATP + D-Fructose <=> ADP + D-Fructose 6-phosphate (R00760, EC 2.7.1.4). Catalysed by fructokinase: SEEB0189_017335.
  Sucrose => Sucrose 6-phosphate. Sucrose + Protein N(pi)-phospho-L-histidine <=> Sucrose 6-phosphate + Protein histidine (R00811, EC 2.7.1.211). Catalysed by sucrose PTS system EIIBCA or EIIBC component: SEEB0189_006705.
  UDP-glucose => Cellulose. UDP-glucose + Cellulose <=> UDP + Cellulose (R02889, EC 2.4.1.12). Catalysed by cellulose synthase (UDP-forming): bcsA (SEEB0189_001785).
  beta-D-Glucoside => D-Glucose. beta-D-Glucoside + H2O <=> D-Glucose + ROH (R03527, EC 3.2.1.21). Catalysed by beta-glucosidase: SEEB0189_008680.

[Modules complete in this genome]
  Trehalose biosynthesis, D-glucose-1P => trehalose (M00565)
  Glycogen degradation, glycogen => glucose-6P (M00855)
  Glycogen biosynthesis, glucose-1P => glycogen/starch (M00854)
